Inositol phosphate metabolism in Blautia hansenii VPI C7-24, DSM 20583
Subsystem of AGORA 1.03 Blautia hansenii VPI C7-24, DSM 20583, a genome-scale metabolic model of Blautia hansenii VPI C7-24, DSM 20583. It holds 3 reactions and 1 gene.

- Water + 1D-myo-inositol 1-phosphate(2-) -> myo-inositol + hydrogenphosphate in the cytosol. Myo-Inositol 1-Phosphatase (EC 3.1.3.25), encoded by 537007.6.peg.1645.
- Water + 1D-myo-inositol 3-phosphate(2-) -> myo-inositol + hydrogenphosphate in the cytosol. Myo-Inositol 3-Phosphatase (EC 3.1.3.25), encoded by 537007.6.peg.1645.
- Water + 1D-myo-inositol 4-phosphate(2-) -> myo-inositol + hydrogenphosphate in the cytosol. Myo-Inositol 4-Phosphatase (EC 3.1.3.25), encoded by 537007.6.peg.1645.